NAD metabolism in Clostridium nexile DSM 1787
Subsystem of AGORA 1.03 Clostridium nexile DSM 1787, a genome-scale metabolic model of Clostridium nexile DSM 1787. It holds 14 reactions and 8 genes.

1. L-aspartate oxidase (ASPO1), EC 1.4.3.16, 1.4.3.2
   L-aspartate(1-) + H2O + O2 => Hydrogen peroxide + Ammonium + Oxaloacetate  (cytosol)
   Genes: 500632.7.peg.2686

2. L-aspartate oxidase (ASPO5), EC 1.5.99
   L-aspartate(1-) + Fumarate => H+ + Iminoaspartate + Succinate  (cytosol)

3. quinolinate synthase (QULNS), EC 2.5.1.72
   Dihydroxyacetone phosphate + Iminoaspartate => 2 H2O + phosphate + quinolinate(2-)  (cytosol)
   Genes: 500632.7.peg.2687

4. Nicotinate-Nucleotide Diphosphorylase (Carboxylating) (NNDPR), EC 2.4.2.19
   2 H+ + 5-Phospho-alpha-D-ribose 1-diphosphate + quinolinate(2-) => CO2 + Nicotinate D-ribonucleotide + Diphosphate  (cytosol)
   Genes: 500632.7.peg.2685

5. Nicotinate-Nucleotide Adenylyltransferase (NNATr), EC 2.7.7.1, 2.7.7.18
   ATP + H+ + Nicotinate D-ribonucleotide => Deamino-NAD+ + Diphosphate  (cytosol)
   Genes: 500632.7.peg.1355

6. NAD synthase (nh3) (NADS1), EC 6.3.1.5, 6.3.5.1
   ATP + Deamino-NAD+ + Ammonium => AMP + H+ + NAD+ + Diphosphate  (cytosol)
   Genes: 500632.7.peg.2642

7. NAD Synthase (Glutamine-Hydrolysing) (NADS2), EC 6.3.5.1
   ATP + Deamino-NAD+ + L-glutamine + H2O => AMP + L-glutamate(1-) + H+ + NAD+ + Diphosphate  (cytosol)
   Genes: 500632.7.peg.2642

8. L-aspartate oxidase (ASPO6), EC 1.4.3.16
   L-aspartate(1-) + O2 => Hydrogen peroxide + H+ + Iminoaspartate  (cytosol)
   Genes: 500632.7.peg.2686

9. L-aspartate oxidase (ASPO7)
   L-aspartate(1-) + FMN => Reduced FMN + H+ + Iminoaspartate  (cytosol)
   Genes: 500632.7.peg.2686

10. NAD Kinase (NADK), EC 2.7.1.23
   ATP + NAD+ => ADP + H+ + NADP+  (cytosol)
   Genes: 500632.7.peg.2796

11. NAD kinase (dTTP) (NADK2), EC 2.7.1.23
   dTTP + NAD+ => dTDP + H+ + NADP+  (cytosol)
   Genes: 500632.7.peg.2796

12. NAPRTase (NAPRT), EC 2.4.2.11
   H+ + Nicotinate + 5-Phospho-alpha-D-ribose 1-diphosphate => Nicotinate D-ribonucleotide + Diphosphate  (cytosol)
   Genes: 500632.7.peg.2285

13. Purine-Nucleoside Phosphorylase (PNP), EC 2.4.2, 2.4.2.1
   phosphate + N-Ribosylnicotinamide <=> H+ + Nicotinamide + alpha-D-Ribose 1-phosphate  (cytosol)
   Genes: 500632.7.peg.2043

14. nucleotide phosphatase (NP1_r), EC 2.4.2.1
   H+ + Nicotinate + alpha-D-Ribose 1-phosphate <=> Nicotinate D-ribonucleoside + phosphate  (cytosol)
   Genes: 500632.7.peg.2043